Phenazine biosynthesis - Pseudomonas aeruginosa LESB58
KEGG pathway pag00405
Organism: Pseudomonas aeruginosa LESB58 (Prokaryotes > Bacteria > other Gammaproteobacteria > Pseudomonas)
Derived from the reference map by orthology, which does not show that the pathway is active here.
Class: Metabolism > Biosynthesis of other secondary metabolites

Pyocyanine biosynthesis, chorismate => pyocyanine (module M00835, complete in this genome)
1) Chorismate => 2-Amino-2-deoxyisochorismate. 2-Amino-2-deoxyisochorismate + L-Glutamate <=> Chorismate + L-Glutamine (R08956, EC 2.6.1.86). Catalysed by 2-amino-4-deoxychorismate synthase: phzE1 (PLES_07131), phzE2 (PLES_34211).
2) 2-Amino-2-deoxyisochorismate => (5S,6S)-6-Amino-5-hydroxycyclohexa-1,3-diene-1-carboxylate. 2-Amino-2-deoxyisochorismate + H2O <=> (5S,6S)-6-Amino-5-hydroxycyclohexa-1,3-diene-1-carboxylate + Pyruvate (R11463, EC 3.3.2.15). Catalysed by trans-2,3-dihydro-3-hydroxyanthranilic acid synthase: phzD1 (PLES_07141), phzD2 (PLES_34221).
3) (5S,6S)-6-Amino-5-hydroxycyclohexa-1,3-diene-1-carboxylate <=> (1R,6S)-6-Amino-5-oxocyclohex-2-ene-1-carboxylate (R09707, EC 5.3.3.17). Catalysed by trans-2,3-dihydro-3-hydroxyanthranilate isomerase: phzF1 (PLES_07121), phzF2 (PLES_34201).
4) (1R,6S)-6-Amino-5-oxocyclohex-2-ene-1-carboxylate => (1R,5aS,6R)-4a-Hydroxy-1,4,4a,5,5a,6,9,10a-octahydrophenazine-1,6-dicarboxylate. 2 (1R,6S)-6-Amino-5-oxocyclohex-2-ene-1-carboxylate <=> (1R,5aS,6R)-4a-Hydroxy-1,4,4a,5,5a,6,9,10a-octahydrophenazine-1,6-dicarboxylate + H2O (R11568). Catalysed by phenazine biosynthesis protein: phzB1 (PLES_07161), phzA1 (PLES_07171), phzG (PLES_34241), phzA2 (PLES_34251).
5) (1R,5aS,6R)-4a-Hydroxy-1,4,4a,5,5a,6,9,10a-octahydrophenazine-1,6-dicarboxylate => (1R,6R)-1,4,5,5a,6,9-Hexahydrophenazine-1,6-dicarboxylate. (1R,5aS,6R)-4a-Hydroxy-1,4,4a,5,5a,6,9,10a-octahydrophenazine-1,6-dicarboxylate <=> (1R,6R)-1,4,5,5a,6,9-Hexahydrophenazine-1,6-dicarboxylate + H2O (R11569). Catalysed by phenazine biosynthesis protein: phzB1, phzA1, phzG, phzA2.
6) (1R,6R)-1,4,5,5a,6,9-Hexahydrophenazine-1,6-dicarboxylate => (1R,10aS)-1,4,10,10a-Tetrahydrophenazine-1-carboxylate. (1R,6R)-1,4,5,5a,6,9-Hexahydrophenazine-1,6-dicarboxylate + Oxygen <=> (1R,10aS)-1,4,10,10a-Tetrahydrophenazine-1-carboxylate + Hydrogen peroxide + CO2 (R11570). Non-enzymatic.
7) (1R,10aS)-1,4,10,10a-Tetrahydrophenazine-1-carboxylate => (10aS)-10,10a-Dihydrophenazine-1-carboxylate. (1R,10aS)-1,4,10,10a-Tetrahydrophenazine-1-carboxylate + Oxygen <=> (10aS)-10,10a-Dihydrophenazine-1-carboxylate + Hydrogen peroxide (R11491, EC 1.10.3.16). Catalysed by dihydrophenazinedicarboxylate synthase: phzG1 (PLES_07111), phzG2 (PLES_34191).
8) (10aS)-10,10a-Dihydrophenazine-1-carboxylate <=> 5,10-Dihydrophenazine-1-carboxylate (R11576). Non-enzymatic.
9) 5,10-Dihydrophenazine-1-carboxylate => Phenazine-1-carboxylate. 5,10-Dihydrophenazine-1-carboxylate + Oxygen <=> Phenazine-1-carboxylate + Hydrogen peroxide (R11577). Non-enzymatic.
10) Phenazine-1-carboxylate => 5-Methylphenazine-1-carboxylate. S-Adenosyl-L-methionine + Phenazine-1-carboxylate + H+ <=> S-Adenosyl-L-homocysteine + 5-Methylphenazine-1-carboxylate (R11533, EC 2.1.1.327). Catalysed by phenazine-1-carboxylate N-methyltransferase: phzM (PLES_07181).
11) 5-Methylphenazine-1-carboxylate => Pyocyanine. 5-Methylphenazine-1-carboxylate + NADH + Oxygen <=> Pyocyanine + NAD+ + CO2 + H2O (R11346, EC 1.14.13.218). Catalysed by 5-methylphenazine-1-carboxylate 1-monooxygenase: phzS (PLES_07101).

PQS (Pseudomonas quinolone signal) biosynthesis, anthranilate (+ octanoyl-CoA) => HHQ => PQS (module M01065, complete in this genome)
1) Anthranilate => Anthraniloyl-CoA. ATP + Anthranilate + CoA <=> AMP + Diphosphate + Anthraniloyl-CoA (R00982, EC 6.2.1.32). Catalysed by anthranilate-CoA ligase: pqsA (PLES_43291).
2) Anthraniloyl-CoA => S-Anthraniloyl-L-cysteinyl-protein. Anthraniloyl-CoA + L-Cysteinyl-protein <=> S-Anthraniloyl-L-cysteinyl-protein + CoA (R11586, EC 2.3.1.262). Catalysed by anthraniloyl-CoA anthraniloyltransferase: pqsD (PLES_43261).
3) S-Anthraniloyl-L-cysteinyl-protein => (2-Aminobenzoyl)acetyl-CoA. S-Anthraniloyl-L-cysteinyl-protein + Malonyl-CoA <=> (2-Aminobenzoyl)acetyl-CoA + CO2 + S-Anthraniloyl-L-cysteinyl-protein (R11587, EC 2.3.1.262). Catalysed by anthraniloyl-CoA anthraniloyltransferase: pqsD.
4) (2-Aminobenzoyl)acetyl-CoA => (2-Aminobenzoyl)acetate. (2-Aminobenzoyl)acetyl-CoA + H2O <=> (2-Aminobenzoyl)acetate + CoA (R11542, EC 3.1.2.32). Catalysed by 2-aminobenzoylacetyl-CoA thioesterase: pqsE (PLES_43251).
5) New starting compound: Octanoyl-CoA => S-Octanoyl-L-cysteinyl-protein. Octanoyl-CoA + L-Cysteinyl-protein <=> S-Octanoyl-L-cysteinyl-protein + CoA (R10590, EC 2.3.1.230). Catalysed by 2-heptyl-4(1H)-quinolone synthase subunit PqsB: pqsB (PLES_43281); 2-heptyl-4(1H)-quinolone synthase subunit PqsC: pqsC (PLES_43271).
6) S-Octanoyl-L-cysteinyl-protein + (2-Aminobenzoyl)acetate => 1-(2-Aminophenyl)decane-1,3-dione. S-Octanoyl-L-cysteinyl-protein + (2-Aminobenzoyl)acetate <=> 1-(2-Aminophenyl)decane-1,3-dione + CO2 + L-Cysteinyl-protein (R11589, EC 2.3.1.230). Catalysed by 2-heptyl-4(1H)-quinolone synthase subunit PqsB: pqsB; 2-heptyl-4(1H)-quinolone synthase subunit PqsC: pqsC.
7) 1-(2-Aminophenyl)decane-1,3-dione => 2-Heptyl-4(1H)-quinolone. 1-(2-Aminophenyl)decane-1,3-dione <=> 2-Heptyl-4(1H)-quinolone + H2O (R11590, EC 2.3.1.230). Catalysed by 2-heptyl-4(1H)-quinolone synthase subunit PqsB: pqsB; 2-heptyl-4(1H)-quinolone synthase subunit PqsC: pqsC.
8) 2-Heptyl-4(1H)-quinolone => 2-Heptyl-3-hydroxy-quinolone. 2-Heptyl-4(1H)-quinolone + NADH + H+ + Oxygen <=> 2-Heptyl-3-hydroxy-quinolone + NAD+ + H2O (R10467, EC 1.14.13.182). Catalysed by 2-heptyl-3-hydroxy-4(1H)-quinolone synthase: pqsH (PLES_26011).

Further reactions
  Chorismate => Anthranilate. Chorismate + L-Glutamine <=> Anthranilate + Pyruvate + L-Glutamate (R00986, EC 4.1.3.27). Catalysed by anthranilate synthase component I: trpE (PLES_06061), phnA (PLES_43241); anthranilate synthase component II: trpG (PLES_06281), phnB (PLES_43231).
  (1R,6R)-1,4,5,5a,6,9-Hexahydrophenazine-1,6-dicarboxylate => (1R,10aS)-1,4,10,10a-Tetrahydrophenazine-1,6-dicarboxylate. (1R,6R)-1,4,5,5a,6,9-Hexahydrophenazine-1,6-dicarboxylate + Oxygen <=> (1R,10aS)-1,4,10,10a-Tetrahydrophenazine-1,6-dicarboxylate + Hydrogen peroxide (R11489, EC 1.10.3.16). Catalysed by dihydrophenazinedicarboxylate synthase: phzG1, phzG2.
  (1R,10aS)-1,4,10,10a-Tetrahydrophenazine-1,6-dicarboxylate => (5aS)-5,5a-Dihydrophenazine-1,6-dicarboxylate. (1R,10aS)-1,4,10,10a-Tetrahydrophenazine-1,6-dicarboxylate + Oxygen <=> (5aS)-5,5a-Dihydrophenazine-1,6-dicarboxylate + Hydrogen peroxide (R11490, EC 1.10.3.16). Catalysed by dihydrophenazinedicarboxylate synthase: phzG1, phzG2.
  (1R)-1,4,5,10-Tetrahydrophenazine-1-carboxylate => 5,10-Dihydrophenazine-1-carboxylate. (1R)-1,4,5,10-Tetrahydrophenazine-1-carboxylate + Oxygen <=> 5,10-Dihydrophenazine-1-carboxylate + Hydrogen peroxide (R11492, EC 1.10.3.16). Catalysed by dihydrophenazinedicarboxylate synthase: phzG1, phzG2.
  Phenazine-1-carboxylate => 1-Hydroxyphenazine. Phenazine-1-carboxylate + NADH + Oxygen + H+ <=> 1-Hydroxyphenazine + NAD+ + CO2 + H2O (R11578, EC 1.14.13.218). Catalysed by 5-methylphenazine-1-carboxylate 1-monooxygenase: phzS.

Modules complete in this genome
  Pyocyanine biosynthesis, chorismate => pyocyanine (M00835)
  PQS (Pseudomonas quinolone signal) biosynthesis, anthranilate (+ octanoyl-CoA) => HHQ => PQS (M01065)
